# De Novo Triacylglycerol Biosynthesis TG(15:0/20:2(11Z,14Z)/18:2(9Z,12Z)) (SMP0032654, PW033554)

Organism: Homo sapiens
Category: Metabolite Pathway / Metabolic

## Summary
A triglyceride (TG, triacylglycerol, TAG, or triacylglyceride) is an ester derived from glycerol and three fatty acids. Triglycerides are the main constituents of body fat in humans and other animals, as well as vegetable fat. They are also present in the blood to enable the bidirectional transference of adipose fat and blood glucose from the liver, and are a major component of human skin oils. (Wikipedia) De novo biosynthesis of triglycerides is also known as the phosphatidic acid pathway, and it is mainly associated with the liver and adipose tissue. All membrane-localized enzymes are coloured dark green in the image. First, dihydroxyacetone phosphate (or glycerone phosphate) from glycolysis is used by the cytosolic enzyme glycerol-3-phosphate dehydrogenase [NAD(+)] to synthesize sn-glycerol 3-phosphate. Second, the mitochondrial outer membrane enzyme glycerol-3-phosphate acyltransferase esterifies an acyl-group to the sn-1 position of sn-glycerol 3-phosphate to form 1-acyl-sn-glycerol 3-phosphate (lysophosphatidic acid or LPA). The next three steps are localized to the endoplasmic reticulum membrane. The enzyme 1-acyl-sn-glycerol-3-phosphate acyltransferase converts LPA into phosphatidic acid (1,2-diacyl-sn-glycerol 3-phosphate) by esterifying an acyl-group to the sn-2 position of the glycerol backbone. Next, magnesium-dependent phosphatidate phosphatase catalyzes the conversion of phosphatidic acid into diacylglycerol. Last, the enzyme diacylglycerol O-acyltransferase synthesizes triacylglycerol from diacylglycerol and a fatty acyl-CoA.

## Steps
1. NADH + Dihydroxyacetone phosphate + Hydrogen Ion => NAD + Glycerol 3-phosphate; catalyst: Glycerol-3-phosphate dehydrogenase [NAD(+)], cytoplasmic (GPD1)
2. Pentadecanoyl-CoA + Glycerol 3-phosphate => Coenzyme A + LPA(15:0/0:0); catalyst: Glycerol-3-phosphate acyltransferase 1, mitochondrial (GPAM)
3. LPA(15:0/0:0) + Eicosadienoyl-CoA => Coenzyme A + PA(15:0/20:2(11Z,14Z)); catalyst: 1-acyl-sn-glycerol-3-phosphate acyltransferase alpha (AGPAT1)
4. Water + PA(15:0/20:2(11Z,14Z)) => DG(15:0/20:2(11Z,14Z)/0:0) + Phosphate; catalyst: Phosphatidate phosphatase LPIN1 (LPIN1)
5. Linoleoyl-CoA + DG(15:0/20:2(11Z,14Z)/0:0) => Coenzyme A + TG(15:0/20:2(11Z,14Z)/18:2(9Z,12Z)); catalyst: Diacylglycerol O-acyltransferase 1 (DGAT1)

## Linked pathways
Glycolysis via Dihydroxyacetone phosphate

## Proteins
Glycerol-3-phosphate acyltransferase 1, mitochondrial (GPAM, Q9HCL2); Glycerol-3-phosphate dehydrogenase [NAD(+)], cytoplasmic (GPD1, P21695); 1-acyl-sn-glycerol-3-phosphate acyltransferase alpha (AGPAT1, Q99943); Diacylglycerol O-acyltransferase 1 (DGAT1, O75907); Phosphatidate phosphatase LPIN1 (LPIN1, Q14693)

## Metabolites
Coenzyme A; DG(15:0/20:2(11Z,14Z)/0:0); Dihydroxyacetone phosphate; Eicosadienoyl-CoA; Glycerol 3-phosphate; Hydrogen Ion; LPA(15:0/0:0); Linoleoyl-CoA; NAD; NADH; PA(15:0/20:2(11Z,14Z)); Pentadecanoyl-CoA; Phosphate; TG(15:0/20:2(11Z,14Z)/18:2(9Z,12Z)); Water

## References
PMID 18238778, PMID 21873652, PMID 16214399, PMID 8944226, PMID 24549054, PMID 7772607, PMID 14702039, PMID 17974005